One subsystem of 290054.0 (lanl/friendlyNets), a genome-scale metabolic model of Eubacterium coprostanoligenes: 3 reactions and 1 gene.
The model file names no subsystems; reactions are grouped by the subsystem or pathway that their identifiers have in BiGG, VMH, KEGG or MetaCyc, so a group may be only a fragment of its pathway.

reaction | equation | compartment | EC | gene rule | PMID
L-Isoleucine:2-oxoglutarate aminotransferase | L-Isoleucine + 2-Oxoglutarate <-> 3MOP + L-Glutamate | cytosol | 2.6.1.42 | MCI6253368.1 | -
L-Valine:2-oxoglutarate aminotransferase | L-Valine + 2-Oxoglutarate <-> L-Glutamate + 3-Methyl-2-oxobutanoate | cytosol | 2.6.1.42, 2.6.1.6 | MCI6253368.1 | -
L-Leucine:2-oxoglutarate aminotransferase | 2-Oxoglutarate + L-Leucine <-> 4MOP + L-Glutamate | cytosol | 2.6.1.42, 2.6.1.6, 2.6.1.67 | MCI6253368.1 | -

Subsystem: Valine, leucine and isoleucine degradation